# Microbial metabolism in diverse environments - Variovorax sp. PAMC28562 (part 2 of 2)
KEGG pathway vax01120
Organism: Variovorax sp. PAMC28562 (Prokaryotes > Bacteria > Betaproteobacteria > Variovorax)
Derived from the reference map by orthology, which does not show that the pathway is active here.

Further reactions
  6-Phospho-D-gluconate <=> 6-Phospho-2-dehydro-D-gluconate. 6-Phospho-D-gluconate + NAD+ <=> 6-Phospho-2-dehydro-D-gluconate + NADH + H+ (R02032, EC 1.1.1.43). Catalysed by phosphogluconate 2-dehydrogenase: H7F36_14335.
  6-Phospho-D-gluconate <=> 6-Phospho-2-dehydro-D-gluconate. 6-Phospho-D-gluconate + NADP+ <=> 6-Phospho-2-dehydro-D-gluconate + NADPH + H+ (R02034, EC 1.1.1.43). Catalysed by phosphogluconate 2-dehydrogenase: H7F36_14335.
  alpha-D-Glucose 6-phosphate <=> beta-D-Fructose 6-phosphate (R02740, EC 5.3.1.9). Catalysed by glucose-6-phosphate isomerase: pgi.
  Homogentisate <=> 4-Maleylacetoacetate. Homogentisate + Oxygen <=> 4-Maleylacetoacetate (R02519, EC 1.13.11.5). Catalysed by homogentisate 1,2-dioxygenase: H7F36_04380.
  4-Maleylacetoacetate <=> 4-Fumarylacetoacetate (R03181, EC 5.2.1.2). Catalysed by maleylacetoacetate isomerase: maiA (H7F36_20580).
  Benzene-1,2,4-triol <=> 2-Maleylacetate. Benzene-1,2,4-triol + Oxygen <=> 2-Maleylacetate (R03891, EC 1.13.11.37). Catalysed by hydroxyquinol 1,2-dioxygenase: H7F36_07995, H7F36_20610.
  Benzene-1,2,4-triol <=> 3-Hydroxy-cis,cis-muconate. Benzene-1,2,4-triol + Oxygen <=> 3-Hydroxy-cis,cis-muconate (R04061, EC 1.13.11.37). Catalysed by hydroxyquinol 1,2-dioxygenase: H7F36_07995, H7F36_20610.
  3-Fumarylpyruvate <=> Fumarate + Pyruvate. 3-Fumarylpyruvate + H2O <=> Fumarate + Pyruvate (R01085, EC 3.7.1.20). Catalysed by fumarylpyruvate hydrolase: H7F36_11040, H7F36_20585.
  Phenol <=> Catechol. Phenol + Oxygen + NADPH + H+ <=> Catechol + NADP+ + H2O (R00815, EC 1.14.13.7). Catalysed by phenol 2-monooxygenase (NADPH): H7F36_17620.
  3,4-Dihydroxybenzoate <=> 3-Carboxy-cis,cis-muconate. 3,4-Dihydroxybenzoate + Oxygen <=> 3-Carboxy-cis,cis-muconate (R01631, EC 1.13.11.3). Catalysed by protocatechuate 3,4-dioxygenase, alpha subunit: pcaG (H7F36_01635); protocatechuate 3,4-dioxygenase, beta subunit: pcaH (H7F36_01630).
  Formate <=> CO2. Formate + NAD+ <=> H+ + CO2 + NADH (R00519, EC 1.17.1.9). Catalysed by formate dehydrogenase major subunit: fdnG (H7F36_10760), fdhF (H7F36_11945); formate dehydrogenase iron-sulfur subunit: fdxH (H7F36_10755), H7F36_11950; formate dehydrogenase subunit delta: H7F36_11940; formate dehydrogenase subunit gamma: H7F36_10750, H7F36_11955.
  4-Hydroxybenzoate <=> 3,4-Dihydroxybenzoate. 4-Hydroxybenzoate + Oxygen + NADPH + H+ <=> 3,4-Dihydroxybenzoate + NADP+ + H2O (R01298, EC 1.14.13.2). Catalysed by p-hydroxybenzoate 3-monooxygenase: pobA (H7F36_15895).
  Benzoyl-CoA <=> 2,3-Epoxy-2,3-dihydrobenzoyl-CoA. Benzoyl-CoA + NADPH + H+ + Oxygen <=> 2,3-Epoxy-2,3-dihydrobenzoyl-CoA + NADP+ + H2O (R09555, EC 1.14.13.208). Catalysed by benzoyl-CoA 2,3-epoxidase subunit A: boxA (H7F36_05990); benzoyl-CoA 2,3-epoxidase subunit B: boxB (H7F36_05985).
  Benzoate <=> Benzoyl-CoA. ATP + Benzoate + CoA <=> AMP + Diphosphate + Benzoyl-CoA (R01422, EC 6.2.1.25). Catalysed by benzoate-CoA ligase: H7F36_05970.
  6-Hydroxynicotinate <=> 6-Oxo-1,4,5,6-tetrahydronicotinate. 6-Hydroxynicotinate + Reduced ferredoxin <=> 6-Oxo-1,4,5,6-tetrahydronicotinate + Oxidized ferredoxin (R03164, EC 1.3.7.1). Catalysed by 6-hydroxynicotinate reductase: H7F36_06335.
  6-Oxo-1,4,5,6-tetrahydronicotinate <=> 2-Formylglutarate. 6-Oxo-1,4,5,6-tetrahydronicotinate + 2 H2O <=> 2-Formylglutarate + Ammonia (R07984, EC 3.5.2.18). Catalysed by enamidase: H7F36_06320.
  S-(Hydroxymethyl)glutathione <=> S-Formylglutathione. S-(Hydroxymethyl)glutathione + NAD+ <=> S-Formylglutathione + NADH + H+ (R06983, EC 1.1.1.284). Catalysed by S-(hydroxymethyl)glutathione dehydrogenase / alcohol dehydrogenase: H7F36_12470.
  S-Formylglutathione <=> Formate. S-Formylglutathione + H2O <=> Formate + Glutathione (R00527, EC 3.1.2.12). Catalysed by S-formylglutathione hydrolase: fghA (H7F36_12460).
  3-Cresol <=> 2,3-Dihydroxytoluene. 3-Cresol + Oxygen + NADPH + H+ <=> 2,3-Dihydroxytoluene + NADP+ + H2O (R03566, EC 1.14.13.7). Catalysed by phenol 2-monooxygenase (NADPH): H7F36_17620.
  D-Gluconic acid <=> 6-Phospho-D-gluconate. ATP + D-Gluconic acid <=> ADP + 6-Phospho-D-gluconate (R01737, EC 2.7.1.12). Catalysed by gluconokinase: H7F36_17720.
  D-Gluconic acid <=> 2-Keto-D-gluconic acid. D-Gluconic acid + NADP+ <=> 2-Keto-D-gluconic acid + NADPH + H+ (R01739, EC 1.1.1.215). Catalysed by glyoxylate/hydroxypyruvate/2-ketogluconate reductase: H7F36_17270, H7F36_21205.
  2-Dehydro-3-deoxy-D-gluconate <=> (4S)-4,6-Dihydroxy-2,5-dioxohexanoate. 2-Dehydro-3-deoxy-D-gluconate + NAD+ <=> (4S)-4,6-Dihydroxy-2,5-dioxohexanoate + NADH + H+ (R01542, EC 1.1.1.127). Catalysed by 2-dehydro-3-deoxy-D-gluconate 5-dehydrogenase: H7F36_00585.
  L-Aspartate 4-semialdehyde <=> (2S,4S)-4-Hydroxy-2,3,4,5-tetrahydrodipicolinate. L-Aspartate 4-semialdehyde + Pyruvate <=> (2S,4S)-4-Hydroxy-2,3,4,5-tetrahydrodipicolinate + H2O (R10147, EC 4.3.3.7). Catalysed by 4-hydroxy-tetrahydrodipicolinate synthase: H7F36_14075, H7F36_16810, H7F36_16815.
  2-Oxohept-3-enedioate <=> 2,4-Dihydroxyhept-2-enedioate. 2-Oxohept-3-enedioate + H2O <=> 2,4-Dihydroxyhept-2-enedioate (R04132, EC 4.2.1.-). Catalysed by 2-oxo-hept-3-ene-1,7-dioate hydratase: hpaH (H7F36_21270).
  3-Hydroxypimeloyl-CoA <=> 3-Oxopimeloyl-CoA. 3-Hydroxypimeloyl-CoA + NAD+ <=> 3-Oxopimeloyl-CoA + NADH + H+ (R05305, EC 1.1.1.35). Catalysed by 3-hydroxyacyl-CoA dehydrogenase: H7F36_08690, H7F36_11410, H7F36_16600.
  3-Oxopimeloyl-CoA <=> Glutaryl-CoA. 3-Oxopimeloyl-CoA + CoA <=> Glutaryl-CoA + Acetyl-CoA (R05586, EC 2.3.1.16). Catalysed by acetyl-CoA acyltransferase: H7F36_03795, H7F36_08700, H7F36_16610.
  Xanthine <=> Urate. Xanthine + NAD+ + H2O <=> Urate + NADH + H+ (R02103, EC 1.17.1.4). Catalysed by xanthine dehydrogenase YagR molybdenum-binding subunit: H7F36_10695; xanthine dehydrogenase YagS FAD-binding subunit: H7F36_10700; xanthine dehydrogenase small subunit: xdhA (H7F36_11255); xanthine dehydrogenase large subunit: xdhB (H7F36_11260); xanthine dehydrogenase YagT iron-sulfur-binding subunit: paoA (H7F36_10705).
  5-Hydroxyisourate <=> 5-Hydroxy-2-oxo-4-ureido-2,5-dihydro-1H-imidazole-5-carboxylate. 5-Hydroxyisourate + H2O <=> 5-Hydroxy-2-oxo-4-ureido-2,5-dihydro-1H-imidazole-5-carboxylate (R06601, EC 3.5.2.17). Catalysed by 5-hydroxyisourate hydrolase: uraH (H7F36_11075).
  (S)-Allantoin <=> Allantoate. (S)-Allantoin + H2O <=> Allantoate (R02425, EC 3.5.2.5). Catalysed by allantoinase: puuE (H7F36_11065).
  Urea <=> HCO3- + Ammonia. Urea + 2 H2O <=> HCO3- + 2 Ammonia (R13420, EC 3.5.1.5). Catalysed by urease subunit alpha: ureC (H7F36_00705); urease subunit beta: H7F36_00700; urease subunit gamma: H7F36_00690.
  (S)-Allantoin <=> (R)(-)-Allantoin (R03925, EC 5.1.99.3). Catalysed by allantoin racemase: H7F36_05650.
  Acrylic acid <=> Acrylamide. Acrylic acid + Ammonia <=> Acrylamide + H2O (R05551, EC 3.5.1.4). Catalysed by amidase: H7F36_01580, H7F36_01610, H7F36_05140, H7F36_08825, H7F36_19955.
  Acrylamide <=> Acrylonitrile. Acrylamide <=> Acrylonitrile + H2O (R05379, EC 4.2.1.84). Catalysed by nitrile hydratase subunit alpha: nthA (H7F36_12375); nitrile hydratase subunit beta: nthB (H7F36_12380).
  Sulfite <=> Sulfate. Sulfite + Oxygen + H2O <=> Sulfate + Hydrogen peroxide (R00533, EC 1.8.3.1). Catalysed by sulfite oxidase: H7F36_00640.
  O-Succinyl-L-homoserine + Hydrogen sulfide <=> L-Homocysteine + Succinate (R01288, EC 2.5.1.-). Catalysed by O-succinylhomoserine sulfhydrylase: H7F36_11685.
  3-Oxoadipate <=> 2-Maleylacetate. 3-Oxoadipate + NAD+ <=> 2-Maleylacetate + NADH + H+ (R02988, EC 1.3.1.32). Catalysed by maleylacetate reductase: H7F36_07990, H7F36_20640.
  3-Oxoadipate <=> 2-Maleylacetate. 3-Oxoadipate + NADP+ <=> 2-Maleylacetate + NADPH + H+ (R02989, EC 1.3.1.32). Catalysed by maleylacetate reductase: H7F36_07990, H7F36_20640.
  3-Oxoadipate <=> 3-Oxoadipyl-CoA. Succinyl-CoA + 3-Oxoadipate <=> Succinate + 3-Oxoadipyl-CoA (R02990, EC 2.8.3.6). Catalysed by 3-oxoadipate CoA-transferase, alpha subunit: H7F36_01550; 3-oxoadipate CoA-transferase, beta subunit: H7F36_01545.
  Anthranilate <=> Anthraniloyl-CoA. ATP + Anthranilate + CoA <=> AMP + Diphosphate + Anthraniloyl-CoA (R00982, EC 6.2.1.32). Catalysed by 2-aminobenzoate-CoA ligase: H7F36_07710.
  Anthraniloyl-CoA <=> 2-Amino-5-oxocyclohex-1-enecarbonyl-CoA. Anthraniloyl-CoA + Oxygen + 2 NADH + 2 H+ <=> 2-Amino-5-oxocyclohex-1-enecarbonyl-CoA + H2O + 2 NAD+ (R03998, EC 1.14.13.40). Catalysed by anthraniloyl-CoA monooxygenase: H7F36_07730.
  Anthraniloyl-CoA <=> 2-Amino-5-oxocyclohex-1-enecarbonyl-CoA. Anthraniloyl-CoA + Oxygen + 2 NADPH + 2 H+ <=> 2-Amino-5-oxocyclohex-1-enecarbonyl-CoA + H2O + 2 NADP+ (R03999, EC 1.14.13.40). Catalysed by anthraniloyl-CoA monooxygenase: H7F36_07730.
  Thiosulfate <=> Sulfite. Thiosulfate + Cyanide ion <=> Sulfite + Thiocyanate (R01931, EC 2.8.1.1). Catalysed by thiosulfate/3-mercaptopyruvate sulfurtransferase: H7F36_11875.
  Parapyruvate <=> Pyruvate. Parapyruvate <=> 2 Pyruvate (R00008, EC 4.1.3.17). Catalysed by 4-hydroxy-4-methyl-2-oxoglutarate aldolase: ligK (H7F36_16940).
  D-Glucose 1-phosphate <=> UDP-glucose. UTP + D-Glucose 1-phosphate <=> Diphosphate + UDP-glucose (R00289, EC 2.7.7.9). Catalysed by UTP--glucose-1-phosphate uridylyltransferase: galU (H7F36_00305).
  4-Carboxy-4-hydroxy-2-oxoadipate <=> Pyruvate + Oxaloacetate. 4-Carboxy-4-hydroxy-2-oxoadipate <=> Oxaloacetate + Pyruvate (R00350, EC 4.1.3.17). Catalysed by 4-hydroxy-4-methyl-2-oxoglutarate aldolase: ligK.
  O-Phospho-L-serine <=> L-Serine. O-Phospho-L-serine + H2O <=> L-Serine + Orthophosphate (R00582, EC 3.1.3.3). Catalysed by phosphoserine phosphatase: serB (H7F36_18880).
  Ethanol <=> Acetaldehyde. Ethanol + NADP+ <=> Acetaldehyde + NADPH + H+ (R00746, EC 1.1.1.2). Catalysed by alcohol dehydrogenase (NADP+): H7F36_11965.
  Ethanol <=> Acetaldehyde. Ethanol + NAD+ <=> Acetaldehyde + NADH + H+ (R00754, EC 1.1.1.1). Catalysed by S-(hydroxymethyl)glutathione dehydrogenase / alcohol dehydrogenase: H7F36_12470; alcohol dehydrogenase, propanol-preferring: adhP (H7F36_19270).
  D-Fructose 1-phosphate <=> Glycerone phosphate. D-Fructose 1-phosphate <=> Glycerone phosphate + D-Glyceraldehyde (R02568, EC 4.1.2.13). Catalysed by fructose-bisphosphate aldolase, class I: H7F36_04590.
  alpha-D-Glucose <=> beta-D-Glucose (R01602, EC 5.1.3.3). Catalysed by aldose 1-epimerase: H7F36_07560.
  D-Glucono-1,5-lactone <=> D-Gluconic acid. D-Glucono-1,5-lactone + H2O <=> D-Gluconic acid (R01519, EC 3.1.1.17). Catalysed by gluconolactonase: H7F36_08520, H7F36_20700.
  beta-D-Glucose <=> beta-D-Glucose 6-phosphate. ATP + beta-D-Glucose <=> ADP + beta-D-Glucose 6-phosphate (R01600, EC 2.7.1.2). Catalysed by glucokinase: H7F36_09370.
  alpha-D-Glucose <=> alpha-D-Glucose 6-phosphate. ATP + alpha-D-Glucose <=> ADP + alpha-D-Glucose 6-phosphate (R01786, EC 2.7.1.2). Catalysed by glucokinase: H7F36_09370.
  D-Glucose 1-phosphate <=> alpha-D-Glucose 6-phosphate (R00959, EC 5.4.2.2). Catalysed by phosphoglucomutase: H7F36_16520.
  Butanoyl-CoA <=> Crotonoyl-CoA. Butanoyl-CoA + FAD <=> FADH2 + Crotonoyl-CoA (R01175, EC 1.3.8.1). Catalysed by butyryl-CoA dehydrogenase: H7F36_02315.
  Pyridoxine <=> Pyridoxal. Pyridoxine + NADP+ <=> Pyridoxal + NADPH + H+ (R01708, EC 1.1.1.65). Catalysed by pyridoxine 4-dehydrogenase: H7F36_00830.
  Pyridoxamine <=> Pyridoxal. Pyridoxamine + H2O + Oxygen <=> Pyridoxal + Ammonia + Hydrogen peroxide (R01710, EC 1.4.3.5). Catalysed by pyridoxamine 5'-phosphate oxidase: pdxH (H7F36_12780).
  Pyridoxine <=> Pyridoxal. Pyridoxine + Oxygen <=> Pyridoxal + Hydrogen peroxide (R01711, EC 1.4.3.5). Catalysed by pyridoxamine 5'-phosphate oxidase: pdxH.
  L-Homoserine <=> O-Phospho-L-homoserine. ATP + L-Homoserine <=> ADP + O-Phospho-L-homoserine (R01771, EC 2.7.1.39). Catalysed by homoserine kinase type II: H7F36_11840.
  O-Phospho-L-homoserine <=> L-Threonine. O-Phospho-L-homoserine + H2O <=> L-Threonine + Orthophosphate (R01466, EC 4.2.3.1). Catalysed by threonine synthase: H7F36_20960.
  L-Threonine <=> Glycine. L-Threonine <=> Glycine + Acetaldehyde (R00751, EC 4.1.2.48). Catalysed by threonine aldolase: ltaE (H7F36_03025).
  L-Homoserine <=> L-Aspartate 4-semialdehyde. L-Homoserine + NAD+ <=> L-Aspartate 4-semialdehyde + NADH + H+ (R01773, EC 1.1.1.3). Catalysed by homoserine dehydrogenase: H7F36_20965.
  L-Homoserine <=> L-Aspartate 4-semialdehyde. L-Homoserine + NADP+ <=> L-Aspartate 4-semialdehyde + NADPH + H+ (R01775, EC 1.1.1.3). Catalysed by homoserine dehydrogenase: H7F36_20965.
  L-Homoserine <=> O-Succinyl-L-homoserine. Succinyl-CoA + L-Homoserine <=> CoA + O-Succinyl-L-homoserine (R01777, EC 2.3.1.46). Catalysed by homoserine O-acetyltransferase/O-succinyltransferase: H7F36_05490, H7F36_14215, H7F36_19965.
  2-Dehydro-3-deoxy-L-rhamnonate <=> 2,4-Diketo-3-deoxy-L-fuconate. 2-Dehydro-3-deoxy-L-rhamnonate + NAD+ <=> 2,4-Diketo-3-deoxy-L-fuconate + NADH + H+ (R11339, EC 1.1.1.401). Catalysed by 2-dehydro-3-deoxy-L-rhamnonate dehydrogenase (NAD+): H7F36_08560.
  epsilon-Caprolactone <=> 6-Hydroxyhexanoic acid. epsilon-Caprolactone + H2O <=> 6-Hydroxyhexanoic acid (R03751, EC 3.1.1.17). Catalysed by gluconolactonase: H7F36_08520, H7F36_20700.
  N-Succinyl-LL-2,6-diaminoheptanedioate <=> LL-2,6-Diaminoheptanedioate. N-Succinyl-LL-2,6-diaminoheptanedioate + H2O <=> Succinate + LL-2,6-Diaminoheptanedioate (R02734, EC 3.5.1.18). Catalysed by succinyl-diaminopimelate desuccinylase: H7F36_11055, dapE (H7F36_18185).
  LL-2,6-Diaminoheptanedioate <=> meso-2,6-Diaminoheptanedioate (R02735, EC 5.1.1.7). Catalysed by diaminopimelate epimerase: dapF (H7F36_08915).
  meso-2,6-Diaminoheptanedioate <=> L-Lysine. meso-2,6-Diaminoheptanedioate <=> L-Lysine + CO2 (R00451, EC 4.1.1.20). Catalysed by diaminopimelate decarboxylase: lysA (H7F36_09950).
  Vanillate <=> 3,4-Dihydroxybenzoate. Vanillate + Oxygen + NADH + H+ <=> 3,4-Dihydroxybenzoate + NAD+ + H2O + Formaldehyde (R05274, EC 1.14.13.82). Catalysed by vanillate monooxygenase: H7F36_10225; vanillate monooxygenase ferredoxin subunit: H7F36_10230.
  L-Fuculose 1-phosphate <=> (S)-Lactaldehyde + Glycerone phosphate. L-Fuculose 1-phosphate <=> Glycerone phosphate + (S)-Lactaldehyde (R02262, EC 4.1.2.17). Catalysed by L-fuculose-phosphate aldolase: H7F36_16095.
  2-Carboxy-2,5-dihydro-5-oxofuran-2-acetate <=> 3-Carboxy-cis,cis-muconate (R03307, EC 5.5.1.2). Catalysed by 3-carboxy-cis,cis-muconate cycloisomerase: pcaB (H7F36_14610).
  2-Carboxy-2,5-dihydro-5-oxofuran-2-acetate <=> 2-Oxo-2,3-dihydrofuran-5-acetate. 2-Carboxy-2,5-dihydro-5-oxofuran-2-acetate <=> 2-Oxo-2,3-dihydrofuran-5-acetate + CO2 (R03470, EC 4.1.1.44). Catalysed by 4-carboxymuconolactone decarboxylase: H7F36_14615, H7F36_17630.
  Geranoyl-CoA <=> 3-(4-Methylpent-3-en-1-yl)pent-2-enedioyl-CoA. ATP + Geranoyl-CoA + HCO3- <=> ADP + Orthophosphate + 3-(4-Methylpent-3-en-1-yl)pent-2-enedioyl-CoA (R03494, EC 6.4.1.5). Catalysed by geranyl-CoA carboxylase alpha subunit: H7F36_11395; geranyl-CoA carboxylase beta subunit: H7F36_11385.
  3-Hydroxy-3-(4-methylpent-3-en-1-yl)glutaryl-CoA <=> 7-Methyl-3-oxo-6-octenoyl-CoA. 3-Hydroxy-3-(4-methylpent-3-en-1-yl)glutaryl-CoA <=> 7-Methyl-3-oxo-6-octenoyl-CoA + Acetate (R08090, EC 4.1.3.4). Catalysed by hydroxymethylglutaryl-CoA lyase: H7F36_02255, H7F36_03545.
  7-Methyl-3-oxo-6-octenoyl-CoA <=> 5-Methylhex-4-enoyl-CoA + Acetyl-CoA. 7-Methyl-3-oxo-6-octenoyl-CoA + CoA <=> 5-Methylhex-4-enoyl-CoA + Acetyl-CoA (R08091, EC 2.3.1.16). Catalysed by acetyl-CoA acyltransferase: H7F36_03795, H7F36_08700, H7F36_16610.
  (2E)-5-Methylhexa-2,4-dienoyl-CoA <=> 3-Hydroxy-5-methylhex-4-enoyl-CoA. (2E)-5-Methylhexa-2,4-dienoyl-CoA + H2O <=> 3-Hydroxy-5-methylhex-4-enoyl-CoA (R08093, EC 4.2.1.17). Catalysed by enoyl-CoA hydratase: H7F36_01925.
  5-Methyl-3-oxo-4-hexenoyl-CoA <=> 3-Methylcrotonyl-CoA. 5-Methyl-3-oxo-4-hexenoyl-CoA + CoA <=> 3-Methylcrotonyl-CoA + Acetyl-CoA (R08095, EC 2.3.1.16). Catalysed by acetyl-CoA acyltransferase: H7F36_03795, H7F36_08700, H7F36_16610.
  4-Hydroxyphenylglyoxylate <=> 4-Hydroxybenzaldehyde. 4-Hydroxyphenylglyoxylate <=> 4-Hydroxybenzaldehyde + CO2 (R02672, EC 4.1.1.7). Catalysed by benzoylformate decarboxylase: H7F36_17570.
  2-Chloromaleylacetate <=> 2-Maleylacetate. 2-Chloromaleylacetate + NADH <=> 2-Maleylacetate + NAD+ + Cl- (R05355, EC 1.3.1.32). Catalysed by maleylacetate reductase: H7F36_07990, H7F36_20640.
  O-Phospho-L-serine <=> 3-Phosphonooxypyruvate. O-Phospho-L-serine + 2-Oxoglutarate <=> 3-Phosphonooxypyruvate + L-Glutamate (R04173, EC 2.6.1.52). Catalysed by phosphoserine aminotransferase: serC (H7F36_12185).
  2,3,4,5-Tetrahydrodipicolinate <=> (2S,4S)-4-Hydroxy-2,3,4,5-tetrahydrodipicolinate. 2,3,4,5-Tetrahydrodipicolinate + NAD+ + H2O <=> (2S,4S)-4-Hydroxy-2,3,4,5-tetrahydrodipicolinate + NADH + H+ (R04198, EC 1.17.1.8). Catalysed by 4-hydroxy-tetrahydrodipicolinate reductase: dapB (H7F36_03925).
  2,3,4,5-Tetrahydrodipicolinate <=> (2S,4S)-4-Hydroxy-2,3,4,5-tetrahydrodipicolinate. 2,3,4,5-Tetrahydrodipicolinate + NADP+ + H2O <=> (2S,4S)-4-Hydroxy-2,3,4,5-tetrahydrodipicolinate + NADPH + H+ (R04199, EC 1.17.1.8). Catalysed by 4-hydroxy-tetrahydrodipicolinate reductase: dapB.
  Protoanemonin <=> cis-Acetylacrylate. Protoanemonin + H2O <=> cis-Acetylacrylate (R05510, EC 3.1.1.45). Catalysed by carboxymethylenebutenolidase: H7F36_06785, H7F36_13895, H7F36_14870.
  2-Bromomaleylacetate <=> 2-Maleylacetate. 2-Bromomaleylacetate + NADH + H+ <=> 2-Maleylacetate + NAD+ + Bromide (R07781, EC 1.3.1.32). Catalysed by maleylacetate reductase: H7F36_07990, H7F36_20640.
  2,3,4,5-Tetrahydrodipicolinate <=> N-Succinyl-2-L-amino-6-oxoheptanedioate. Succinyl-CoA + 2,3,4,5-Tetrahydrodipicolinate + H2O <=> CoA + N-Succinyl-2-L-amino-6-oxoheptanedioate (R04365, EC 2.3.1.117). Catalysed by 2,3,4,5-tetrahydropyridine-2,6-dicarboxylate N-succinyltransferase: dapD (H7F36_18175).
  N-Succinyl-LL-2,6-diaminoheptanedioate <=> N-Succinyl-2-L-amino-6-oxoheptanedioate. N-Succinyl-LL-2,6-diaminoheptanedioate + 2-Oxoglutarate <=> N-Succinyl-2-L-amino-6-oxoheptanedioate + L-Glutamate (R04475, EC 2.6.1.17). Catalysed by acetylornithine/N-succinyldiaminopimelate aminotransferase: H7F36_21490; N-succinyldiaminopimelate aminotransferase: H7F36_18170.
  4-Carboxy-4-hydroxy-2-oxoadipate <=> (1E,3E)-4-Hydroxybuta-1,3-diene-1,2,4-tricarboxylate. 4-Carboxy-4-hydroxy-2-oxoadipate <=> (1E)-4-Oxobut-1-ene-1,2,4-tricarboxylate + H2O (R04478, EC 4.2.1.83). Catalysed by 4-oxalmesaconate hydratase: H7F36_16935.
  cis-4-Carboxymethylenebut-2-en-4-olide <=> 2-Maleylacetate. cis-4-Carboxymethylenebut-2-en-4-olide + H2O <=> 2-Maleylacetate (R03893, EC 3.1.1.45). Catalysed by carboxymethylenebutenolidase: H7F36_06785, H7F36_13895, H7F36_14870.
  Parathion <=> Paraoxon. Parathion + [Reduced NADPH---hemoprotein reductase] + Oxygen <=> Paraoxon + [Oxidized NADPH---hemoprotein reductase] + Sulfur + H2O (R05259, EC 1.14.14.1). Catalysed by cytochrome P450 / NADPH-cytochrome P450 reductase: H7F36_07395.
  Chloroacetaldehyde <=> Chloroacetic acid. Chloroacetaldehyde + NAD+ + H2O <=> Chloroacetic acid + NADH + H+ (R05286, EC 1.2.1.3). Catalysed by aldehyde dehydrogenase (NAD+): H7F36_15760, H7F36_20645.
  Chloroacetic acid <=> Glycolate. Chloroacetic acid + H2O <=> Glycolate + Hydrochloric acid (R05287, EC 3.8.1.2, 3.8.1.3). Catalysed by 2-haloacid dehalogenase: H7F36_03550, H7F36_12815; haloacetate dehalogenase: H7F36_21160.
  trans-3-Chloro-2-propene-1-ol <=> trans-3-Chloroallyl aldehyde. trans-3-Chloro-2-propene-1-ol + NAD+ <=> trans-3-Chloroallyl aldehyde + NADH + H+ (R05233, EC 1.1.1.1). Catalysed by S-(hydroxymethyl)glutathione dehydrogenase / alcohol dehydrogenase: H7F36_12470; alcohol dehydrogenase, propanol-preferring: adhP.
  trans-3-Chloroallyl aldehyde <=> trans-3-Chloroacrylic acid. trans-3-Chloroallyl aldehyde + H2O <=> trans-3-Chloroacrylic acid + 2 H+ (R05237, EC 1.2.1.3). Catalysed by aldehyde dehydrogenase (NAD+): H7F36_15760, H7F36_20645.
  cis-3-Chloro-2-propene-1-ol <=> cis-3-Chloroallyl aldehyde. cis-3-Chloro-2-propene-1-ol + NAD+ <=> cis-3-Chloroallyl aldehyde + NADH + H+ (R05234, EC 1.1.1.1). Catalysed by S-(hydroxymethyl)glutathione dehydrogenase / alcohol dehydrogenase: H7F36_12470; alcohol dehydrogenase, propanol-preferring: adhP.
  cis-3-Chloroallyl aldehyde <=> cis-3-Chloroacrylic acid. cis-3-Chloroallyl aldehyde + H2O <=> cis-3-Chloroacrylic acid + 2 H+ (R05238, EC 1.2.1.3). Catalysed by aldehyde dehydrogenase (NAD+): H7F36_15760, H7F36_20645.
  Benzoylacetyl-CoA <=> Benzoyl-CoA. Benzoylacetyl-CoA + CoA <=> Benzoyl-CoA + Acetyl-CoA (R05506, EC 2.3.1.16). Catalysed by acetyl-CoA acyltransferase: H7F36_03795, H7F36_08700, H7F36_16610.
  3-(3-Hydroxyphenyl)propanoic acid <=> 3-(2,3-Dihydroxyphenyl)propanoate. 3-(3-Hydroxyphenyl)propanoic acid + Oxygen + NADH + H+ <=> 3-(2,3-Dihydroxyphenyl)propanoate + H2O + NAD+ (R06786, EC 1.14.13.127). Catalysed by 3-(3-hydroxy-phenyl)propionate hydroxylase: H7F36_04390.
  Phenylpropanoate <=> cis-3-(Carboxy-ethyl)-3,5-cyclo-hexadiene-1,2-diol. Phenylpropanoate + Oxygen + NADH + H+ <=> cis-3-(Carboxy-ethyl)-3,5-cyclo-hexadiene-1,2-diol + NAD+ (R06782, EC 1.14.12.19). Catalysed by 3-phenylpropionate/trans-cinnamate dioxygenase ferredoxin reductase component: H7F36_10780.
  cis-2-Chloro-4-carboxymethylenebut-2-en-1,4-olide <=> 2-Chloromaleylacetate. cis-2-Chloro-4-carboxymethylenebut-2-en-1,4-olide + H2O <=> 2-Chloromaleylacetate (R05511, EC 3.1.1.45). Catalysed by carboxymethylenebutenolidase: H7F36_06785, H7F36_13895, H7F36_14870.
  trans-4-Carboxymethylenebut-2-en-4-olide <=> 2-Maleylacetate. trans-4-Carboxymethylenebut-2-en-4-olide + H2O <=> 2-Maleylacetate (R06838, EC 3.1.1.45). Catalysed by carboxymethylenebutenolidase: H7F36_06785, H7F36_13895, H7F36_14870.
  Cyanuric acid <=> 1-Carboxybiuret. Cyanuric acid + H2O <=> 1-Carboxybiuret (R12332, EC 3.5.2.15). Catalysed by cyanuric acid amidohydrolase: H7F36_06650.
  1-Carboxybiuret <=> Urea-1,3-dicarboxylate. 1-Carboxybiuret + H2O <=> Urea-1,3-dicarboxylate + Ammonia (R12333, EC 3.5.1.131). Catalysed by 1-carboxybiuret hydrolase: H7F36_06585.
  Urea-1-carboxylate <=> CO2. Urea-1-carboxylate + H2O <=> 2 CO2 + 2 Ammonia (R00005, EC 3.5.1.54). Catalysed by allophanate hydrolase: atzF (H7F36_06560).
  Biuret <=> Urea-1-carboxylate. Biuret + H2O <=> Urea-1-carboxylate + Ammonia (R05563, EC 3.5.1.84). Catalysed by biuret amidohydrolase: H7F36_06615, H7F36_06625.
  Ferulate <=> Feruloyl-CoA. Ferulate + CoA + ATP <=> Feruloyl-CoA + Products of ATP breakdown (R05744, EC 6.2.1.34). Catalysed by trans-feruloyl-CoA synthase: H7F36_01490.
  2,5-Dichloro-carboxymethylenebut-2-en-4-olide <=> 2,5-Dichloro-4-oxohex-2-enedioate. 2,5-Dichloro-carboxymethylenebut-2-en-4-olide + H2O <=> 2,5-Dichloro-4-oxohex-2-enedioate (R06835, EC 3.1.1.45). Catalysed by carboxymethylenebutenolidase: H7F36_06785, H7F36_13895, H7F36_14870.
  2,5-Dichloro-4-oxohex-2-enedioate <=> 2-Chloro-3-oxoadipate. 2,5-Dichloro-4-oxohex-2-enedioate + 2 NADH + 2 H+ <=> 2-Chloro-3-oxoadipate + Hydrochloric acid + 2 NAD+ (R06848, EC 1.3.1.32). Catalysed by maleylacetate reductase: H7F36_07990, H7F36_20640.
  1-Hydroxymethylnaphthalene <=> 1-Naphthaldehyde. 1-Hydroxymethylnaphthalene + NAD+ <=> 1-Naphthaldehyde + NADH + H+ (R06917, EC 1.1.1.1). Catalysed by S-(hydroxymethyl)glutathione dehydrogenase / alcohol dehydrogenase: H7F36_12470; alcohol dehydrogenase, propanol-preferring: adhP.
  (2-Naphthyl)methanol <=> 2-Naphthaldehyde. (2-Naphthyl)methanol + NAD+ <=> 2-Naphthaldehyde + NADH + H+ (R06927, EC 1.1.1.1). Catalysed by S-(hydroxymethyl)glutathione dehydrogenase / alcohol dehydrogenase: H7F36_12470; alcohol dehydrogenase, propanol-preferring: adhP.
  Phenylacetonitrile <=> 2-Phenylacetamide. Phenylacetonitrile + H2O <=> 2-Phenylacetamide (R07854, EC 4.2.1.84). Catalysed by nitrile hydratase subunit alpha: nthA; nitrile hydratase subunit beta: nthB.
  2-Phenylacetamide <=> Phenylacetic acid. 2-Phenylacetamide + H2O <=> Phenylacetic acid + Ammonia (R02540, EC 3.5.1.4). Catalysed by amidase: H7F36_01580, H7F36_01610, H7F36_05140, H7F36_08825, H7F36_19955.
  Phenylacetonitrile <=> Phenylacetic acid. Phenylacetonitrile + 2 H2O <=> Phenylacetic acid + Ammonia (R07855, EC 3.5.5.1). Catalysed by nitrilase: H7F36_01730, H7F36_21340.
  alpha-Oxo-benzeneacetic acid <=> Benzaldehyde. alpha-Oxo-benzeneacetic acid <=> Benzaldehyde + CO2 (R01764, EC 4.1.1.7). Catalysed by benzoylformate decarboxylase: H7F36_17570.
  Bromoxynil <=> 3,5-Dibromo-4-hydroxybenzamide. Bromoxynil + H2O <=> 3,5-Dibromo-4-hydroxybenzamide (R07780, EC 4.2.1.84). Catalysed by nitrile hydratase subunit alpha: nthA; nitrile hydratase subunit beta: nthB.
  Thiobenzamide <=> Thiobenzamide S-oxide. Thiobenzamide + Oxygen + NADPH + H+ <=> Thiobenzamide S-oxide + NADP+ + H2O (R07836, EC 1.14.13.-). Catalysed by monooxygenase: H7F36_00980.
  Thiobenzamide S-oxide <=> Thiobenzamide S,S-dioxide. Thiobenzamide S-oxide + NADPH + H+ + Oxygen <=> Thiobenzamide S,S-dioxide + NADP+ + H2O (R07837, EC 1.14.13.-). Catalysed by monooxygenase: H7F36_00980.
  Benzonitrile <=> Benzoate. Benzonitrile + 2 H2O <=> Benzoate + Ammonia (R05591, EC 3.5.5.1). Catalysed by nitrilase: H7F36_01730, H7F36_21340.
  Benzonitrile <=> Benzamide. Benzonitrile + H2O <=> Benzamide (R05596, EC 4.2.1.84). Catalysed by nitrile hydratase subunit alpha: nthA; nitrile hydratase subunit beta: nthB.
  Benzamide <=> Benzoate. Benzamide + H2O <=> Benzoate + Ammonia (R05590, EC 3.5.1.4). Catalysed by amidase: H7F36_01580, H7F36_01610, H7F36_05140, H7F36_08825, H7F36_19955.
  Trinitrotoluene <=> 4-Hydroxylamino-2,6-dinitrotoluene. Trinitrotoluene + 2 NADPH + 2 H+ <=> 4-Hydroxylamino-2,6-dinitrotoluene + 2 NADP+ + H2O (R08014, EC 1.-.-.-). Catalysed by N-ethylmaleimide reductase: H7F36_05770.
  Trinitrotoluene <=> 4-Hydroxylamino-2,6-dinitrotoluene. Trinitrotoluene + 2 NADH + 2 H+ <=> 4-Hydroxylamino-2,6-dinitrotoluene + 2 NAD+ + H2O (R08017, EC 1.-.-.-). Catalysed by N-ethylmaleimide reductase: H7F36_05770.
  Trinitrotoluene <=> 2-Hydroxylamino-4,6-dinitrotoluene. Trinitrotoluene + 2 NADH + 2 H+ <=> 2-Hydroxylamino-4,6-dinitrotoluene + 2 NAD+ + H2O (R08042, EC 1.-.-.-). Catalysed by N-ethylmaleimide reductase: H7F36_05770.
  Citronellyl-CoA <=> Geranoyl-CoA. Citronellyl-CoA + Acceptor <=> Geranoyl-CoA + Reduced acceptor (R08089, EC 1.3.99.-). Catalysed by citronellyl-CoA dehydrogenase: H7F36_11390.
  5-Fluoromuconolactone <=> 2-Maleylacetate. 5-Fluoromuconolactone + H2O <=> 2-Maleylacetate + Hydrofluoric acid (R08120, EC 3.1.1.45). Catalysed by carboxymethylenebutenolidase: H7F36_06785, H7F36_13895, H7F36_14870.
  4-Fluoromuconolactone <=> 2-Maleylacetate. 4-Fluoromuconolactone + H2O <=> 2-Maleylacetate + Hydrofluoric acid (R08121, EC 3.1.1.45). Catalysed by carboxymethylenebutenolidase: H7F36_06785, H7F36_13895, H7F36_14870.
  L-Fucose <=> L-Fucono-1,5-lactone. L-Fucose + NAD+ <=> L-Fucono-1,5-lactone + NADH + H+ (R08926, EC 1.1.1.122). Catalysed by D-threo-aldose 1-dehydrogenase: H7F36_14975, H7F36_16400.
  L-Fucono-1,5-lactone <=> L-Fuconate. L-Fucono-1,5-lactone + H2O <=> L-Fuconate (R10689, EC 3.1.1.120). Catalysed by L-fucono-1,5-lactonase: H7F36_14970.
  2-Dehydro-3-deoxy-L-fuconate <=> 2,4-Diketo-3-deoxy-L-fuconate. 2-Dehydro-3-deoxy-L-fuconate + NAD+ <=> 2,4-Diketo-3-deoxy-L-fuconate + NADH + H+ (R10690, EC 1.1.1.434). Catalysed by 2-dehydro-3-deoxy-L-fuconate 4-dehydrogenase: H7F36_08555.
  2,3,5-Trichlorodienelactone <=> 2,3,5-Trichloromaleylacetate. 2,3,5-Trichlorodienelactone + H2O <=> 2,3,5-Trichloromaleylacetate (R09136, EC 3.1.1.45). Catalysed by carboxymethylenebutenolidase: H7F36_06785, H7F36_13895, H7F36_14870.
  2,3,5-Trichloromaleylacetate <=> 2,4-Dichloro-3-oxoadipate. 2,3,5-Trichloromaleylacetate + 2 NADH + 2 H+ <=> 2,4-Dichloro-3-oxoadipate + 2 NAD+ + Hydrochloric acid (R09137, EC 1.3.1.32). Catalysed by maleylacetate reductase: H7F36_07990, H7F36_20640.
  2,3,5-Trichloromaleylacetate <=> 2,4-Dichloro-3-oxoadipate. 2,3,5-Trichloromaleylacetate + 2 NADPH + 2 H+ <=> 2,4-Dichloro-3-oxoadipate + 2 NADP+ + Hydrochloric acid (R09138, EC 1.3.1.32). Catalysed by maleylacetate reductase: H7F36_07990, H7F36_20640.
  3-Chloro-2-methyldienelactone <=> 3-Chloro-2-methylmaleylacetate. 3-Chloro-2-methyldienelactone + H2O <=> 3-Chloro-2-methylmaleylacetate (R09220, EC 3.1.1.45). Catalysed by carboxymethylenebutenolidase: H7F36_06785, H7F36_13895, H7F36_14870.
  2-Chloro-5-methyl-cis-dienelactone <=> 2-Chloro-5-methylmaleylacetate. 2-Chloro-5-methyl-cis-dienelactone + H2O <=> 2-Chloro-5-methylmaleylacetate (R09222, EC 3.1.1.45). Catalysed by carboxymethylenebutenolidase: H7F36_06785, H7F36_13895, H7F36_14870.
  2-Chloro-5-methylmaleylacetate <=> 5-Methylmaleylacetate. 2-Chloro-5-methylmaleylacetate + NADH + H+ <=> 5-Methylmaleylacetate + NAD+ + Hydrochloric acid (R09223, EC 1.3.1.32). Catalysed by maleylacetate reductase: H7F36_07990, H7F36_20640.
  5-Methylmaleylacetate <=> 2-Methyl-3-oxoadipate. 5-Methylmaleylacetate + NADH + H+ <=> 2-Methyl-3-oxoadipate + NAD+ (R09224, EC 1.3.1.32). Catalysed by maleylacetate reductase: H7F36_07990, H7F36_20640.
  Gallate <=> (1E)-4-Oxobut-1-ene-1,2,4-tricarboxylate. Gallate + Oxygen <=> (1E)-4-Oxobut-1-ene-1,2,4-tricarboxylate (R09565, EC 1.13.11.57). Catalysed by gallate dioxygenase: H7F36_16945.
  3-Hydroxyaminophenol <=> Aminohydroquinone (R06988, EC 5.4.4.3). Catalysed by 3-(hydroxyamino)phenol mutase: glnA (H7F36_12260).
  3-Hydroxyaminophenol <=> 4-Aminocatechol (R09284, EC 5.4.4.3). Catalysed by 3-(hydroxyamino)phenol mutase: glnA.
  Methanesulfonic acid <=> Sulfite. Methanesulfonic acid + Reduced FMN + Oxygen <=> FMN + Sulfite + H2O + Formaldehyde (R10206, EC 1.14.14.34, 1.14.14.5). Catalysed by FMN reductase: msuE (H7F36_20755); alkanesulfonate monooxygenase: ssuD (H7F36_16235), H7F36_16280.
  2-Aminoethylphosphonate <=> Phosphonoacetaldehyde. 2-Aminoethylphosphonate + Oxygen + H2O <=> Phosphonoacetaldehyde + Ammonia + Hydrogen peroxide (R13389, EC 1.5.3.27). Catalysed by 2-(methylaminoethyl)phosphonate oxidase: H7F36_18000.
  3,24-Dioxocholest-4-en-26-oyl-CoA <=> 3-Oxochol-4-en-24-oyl-CoA. 3,24-Dioxocholest-4-en-26-oyl-CoA + CoA <=> 3-Oxochol-4-en-24-oyl-CoA + Propanoyl-CoA (R13467, EC 2.3.1.16). Catalysed by acetyl-CoA acyltransferase: H7F36_03795, H7F36_08700, H7F36_16610.
  3,22-Dioxochol-4-en-24-oyl-CoA <=> 3-Oxopregnene-20-carboxyl-CoA. 3,22-Dioxochol-4-en-24-oyl-CoA + CoA <=> 3-Oxopregnene-20-carboxyl-CoA + Acetyl-CoA (R13471, EC 2.3.1.16). Catalysed by acetyl-CoA acyltransferase: H7F36_03795, H7F36_08700, H7F36_16610.
  (2E)-3-[(3aS,4S,5R,7aS)-5-Hydroxy-7a-methyl-1-oxooctahydro-1H-inden-4-yl]prop-2-enoyl-CoA <=> 3-[(3aS,4S,5R,7aS)-5-Hydroxy-7a-methyl-1-oxooctahydro-1H-inden-4-yl]-3-hydroxypropanoyl-CoA. (2E)-3-[(3aS,4S,5R,7aS)-5-Hydroxy-7a-methyl-1-oxooctahydro-1H-inden-4-yl]prop-2-enoyl-CoA + H2O <=> 3-[(3aS,4S,5R,7aS)-5-Hydroxy-7a-methyl-1-oxooctahydro-1H-inden-4-yl]-3-hydroxypropanoyl-CoA (R13477, EC 4.2.1.-). Catalysed by enoyl-CoA hydratase: H7F36_01465.
  3-[(3aS,4S,5R,7aS)-5-Hydroxy-7a-methyl-1-oxooctahydro-1H-inden-4-yl]-3-oxopropanoyl-CoA <=> (3aS,4S,5R,7aS)-5-Hydroxy-7a-methyl-1-oxooctahydro-1H-indene-4-carboxyl-CoA + Acetyl-CoA. 3-[(3aS,4S,5R,7aS)-5-Hydroxy-7a-methyl-1-oxooctahydro-1H-inden-4-yl]-3-oxopropanoyl-CoA + CoA <=> (3aS,4S,5R,7aS)-5-Hydroxy-7a-methyl-1-oxooctahydro-1H-indene-4-carboxyl-CoA + Acetyl-CoA (R13479, EC 2.3.1.16). Catalysed by acetyl-CoA acyltransferase: H7F36_03795, H7F36_08700, H7F36_16610.
  9-Carboxy-6-methyl-3,7-dioxononanoyl-CoA <=> 7-Carboxy-4-methyl-5-oxoheptanoyl-CoA. 9-Carboxy-6-methyl-3,7-dioxononanoyl-CoA + CoA <=> 7-Carboxy-4-methyl-5-oxoheptanoyl-CoA + Acetyl-CoA (R13483, EC 2.3.1.16). Catalysed by acetyl-CoA acyltransferase: H7F36_03795, H7F36_08700, H7F36_16610.

Other genes on the map
  H7F36_16045: CoA transferase [K01796; EC 5.1.99.4]
  H7F36_14980: fucose-binding protein [K02431; EC 5.1.3.29]
  H7F36_16405: fucose-binding protein [K02431; EC 5.1.3.29]
  fdx (H7F36_20400): (GenBank) ISC system 2Fe-2S type ferredoxin [K04755]

Modules complete in this genome
  Pentose phosphate pathway (Pentose phosphate cycle) (M00004)
  Pentose phosphate pathway, oxidative phase, glucose-6P => ribulose-5P (M00006)
  Pentose phosphate pathway, non-oxidative phase, fructose-6P => ribose-5P (M00007)
  Entner-Doudoroff pathway, glucose-6P => glyceraldehyde-3P + pyruvate (M00008)
  Assimilatory nitrate reduction, nitrate => ammonia (M00531)
  CAM (Crassulacean acid metabolism), dark (M00168)
